Penicillin and cephalosporin biosynthesis in Geobacillus thermodenitrificans (strain NG80-2)
Subsystem of Path2Models BMID000000141494, a genome-scale metabolic model of Geobacillus thermodenitrificans (strain NG80-2). It holds 1 reaction and 1 gene.
The model assigns no subsystems; reactions are grouped by the KEGG pathway of their KEGG reaction, so a group may be only a fragment of its pathway. Arrows are two-way because the pipeline did not curate directions.

1. (7R)-7-(4-carboxybutanamido)cephalosporanate amidohydrolase (MNXR8643_i), EC 3.5.1.93
   H2O + (7R)-7-(4-carboxylatobutanamido)cephalosporanate <=> glutarate(2-) + (7R)-7-aminocephalosporanate  (intracellular)
   Genes: MetaCyc_GIXT_3373_MONOMER
   KEGG R07402